AGORA2 Bacillus mycoides AH621: Geraniol degradation
Organism: Bacillus mycoides AH621
3 reactions and 8 genes.

1. geranyl-diphosphate diphosphate-lyase [(3R)-linalool-forming] (GDPDPL)
   Geranyl diphosphate + H2O <-> (3R)-Linalool + Diphosphate  (cytosol)
   Genes: BCERE0007_RS07335 or WP_000684753.1

2. geranial:NAD+ oxidoreductase (GRNLOR)
   H2O + NAD+ + trans-Citral <-> Geranic acid + 2 H+ + NADH  (cytosol)
   Genes: BCERE0007_RS11050 or BCERE0007_RS17245 or WP_002157851.1 or WP_002014577.1

3. 3-hydroxy-5-methylhex-4-enoyl-CoA:NAD+ oxidoreductase (HMHOR)
   3-Hydroxy-5-methylhex-4-enoyl-CoA + NAD+ <-> 5-Methyl-3-oxo-4-hexenoyl-CoA + H+ + NADH  (cytosol)
   Genes: WP_002015954.1 or BCERE0007_RS23175